Degradation of aromatic compounds - Trametes versicolor
KEGG pathway tvs01220
Organism: Trametes versicolor (Eukaryotes > Fungi > Basidiomycetes > Agaricomycetes)
The steps and any description are KEGG's general ones. This genome's genes are matched to them by orthology.
Only part of this genome's gene assignments is listed here.
Class: Pathway map

[Reactions]
  epsilon-Caprolactone => 6-Hydroxyhexanoic acid. epsilon-Caprolactone + H2O <=> 6-Hydroxyhexanoic acid (R03751, EC 3.1.1.17). Catalysed by gluconolactonase: TRAVEDRAFT_50621.
  6-Hydroxyhexanoic acid => Adipate semialdehyde. 6-Hydroxyhexanoic acid + NADP+ <=> Adipate semialdehyde + NADPH + H+ (R05231, EC 1.1.1.2). Catalysed by alcohol dehydrogenase (NADP+): TRAVEDRAFT_146650, TRAVEDRAFT_16319, TRAVEDRAFT_29117, TRAVEDRAFT_42893, TRAVEDRAFT_55968.
  1-Hydroxymethylnaphthalene => 1-Naphthaldehyde. 1-Hydroxymethylnaphthalene + NAD+ <=> 1-Naphthaldehyde + NADH + H+ (R06917, EC 1.1.1.1). Catalysed by S-(hydroxymethyl)glutathione dehydrogenase / alcohol dehydrogenase: TRAVEDRAFT_18373; alcohol dehydrogenase, propanol-preferring: TRAVEDRAFT_131096, TRAVEDRAFT_17281, TRAVEDRAFT_21419, TRAVEDRAFT_34454, TRAVEDRAFT_43004, TRAVEDRAFT_43017, TRAVEDRAFT_43593, TRAVEDRAFT_69342.
  (2-Naphthyl)methanol => 2-Naphthaldehyde. (2-Naphthyl)methanol + NAD+ <=> 2-Naphthaldehyde + NADH + H+ (R06927, EC 1.1.1.1). Catalysed by S-(hydroxymethyl)glutathione dehydrogenase / alcohol dehydrogenase: TRAVEDRAFT_18373; alcohol dehydrogenase, propanol-preferring: TRAVEDRAFT_131096, TRAVEDRAFT_17281, TRAVEDRAFT_21419, TRAVEDRAFT_34454, TRAVEDRAFT_43004, TRAVEDRAFT_43017, TRAVEDRAFT_43593, TRAVEDRAFT_69342.
